Nitrogen cycle - Azorhizobium caulinodans
KEGG pathway azc01310
Organism: Azorhizobium caulinodans (Prokaryotes > Bacteria > Alphaproteobacteria > Azorhizobium)
The steps and any description are KEGG's general ones. This genome's genes are matched to them by orthology.
Class: Pathway map

This map is essentially the same as map00910 Nitrogen metabolism, but an emphasis here is how chemical compounds are transformed as a biogeochemical cycle and how different microorganisms are involved in specific transformation processes represented by KEGG module M numbers. They include: nitrogen fixation of converting atmospheric nitrogen to ammonia by diazotrophs, such as Rhizobium and Klebsiella, nitrification or oxidation of ammonia to nitrite and nitrate by denitrifying bacteria, such as Nitrosospira, denitrification or reduction of nitrate ultimately to molecular nitrogen by denitrifying bacteria, such as Pseudomonas, dissimilatory nitrate reduction from nitrate to ammonia by many bacteria including Enterobacteria, and annamox or anaerobic ammonium oxidation for conversion of nitrite and ammonium ion directly to molecular nitrogen by certain Planctomycetota. In the nitrogen cycle, eukaryotes are involved only in the energy-consuming assimilatory nitrate reduction. More details of organism groups responsible for each transformation step can be viewed from Taxonomy mapping.

## Assimilatory nitrate reduction, nitrate => ammonia (module M00531, complete in this genome)
1. Nitrate => Nitrite. Nitrite + Acceptor + H2O <=> Nitrate + Reduced acceptor (R00798, EC 1.7.99.-). Catalysed by nitrate reductase / nitrite oxidoreductase, alpha subunit: AZC_1425; nitrate reductase / nitrite oxidoreductase, beta subunit: AZC_1426; assimilatory nitrate reductase catalytic subunit: AZC_0679; nitrate reductase gamma subunit: AZC_1428.
2. Nitrite => Ammonia. Ammonia + 2 H2O + 6 Oxidized ferredoxin <=> Nitrite + 6 Reduced ferredoxin + 6 H+ (R00790, EC 1.7.7.1). Catalysed by ferredoxin-nitrite reductase: AZC_0681. Alternatively: Ammonia + 3 NAD+ + 2 H2O <=> Nitrite + 3 NADH + 3 H+ (R00787, EC 1.7.1.4). Catalysed by nitrite reductase [NAD(P)H] large subunit: AZC_0682. Alternatively: Ammonia + 3 NADP+ + 2 H2O <=> Nitrite + 3 NADPH + 3 H+ (R00789, EC 1.7.1.4). Catalysed by nitrite reductase [NAD(P)H] large subunit: AZC_0682.

## Further reactions
- Nitrogen => Ammonia. 16 ATP + Nitrogen + 8 Reduced ferredoxin + 8 H+ + 16 H2O <=> 16 Orthophosphate + 16 ADP + 8 Oxidized ferredoxin + 2 Ammonia + Hydrogen (R05185, EC 1.18.6.1). Catalysed by nitrogenase molybdenum-iron protein alpha chain: nifD (AZC_1040); nitrogenase iron protein NifH: nifH2 (AZC_1041), nifH1 (AZC_3443); nitrogenase molybdenum-iron protein beta chain: nifK (AZC_1039).
- Nitrate => Nitrite. Nitrate + Hydroquinone <=> Nitrite + Quinone + H2O (R09497, EC 1.7.5.1). Catalysed by nitrate reductase / nitrite oxidoreductase, alpha subunit: AZC_1425; nitrate reductase / nitrite oxidoreductase, beta subunit: AZC_1426; nitrate reductase gamma subunit: AZC_1428.

## Modules complete in this genome
- Assimilatory nitrate reduction, nitrate => ammonia (M00531)
- Nitrogen fixation, nitrogen => ammonia (M00175)
